MGYG000318321.gff (ParkinsonLab/ChickenGIT_modeling): di-trans,poly-cis-undecaprenyl phosphate biosynthesis
Organism: an organism or community that the file does not name
8 reactions and 1 gene.

1. (2E,6E)-farnesyl-diphosphate:isopentenyl-diphosphate cistransferase (adding 8 isopentenyl units) (rxn04308_c0), EC 2.5.1.31
   7 Isopentenyldiphosphate + trans,trans,cis-Geranylgeranyl diphosphate => 7 H+ + 7 PPi + Bactoprenyl diphosphate  (cytosol)
   Genes: MGYG000318321_5_68664_69335

2. trans,trans,cis-geranylgeranyl-diphosphate:isopentenyl-diphosphate (rxn33834_c0), EC 2.5.1.31
   H+ + Isopentenyldiphosphate + trans,trans,cis-Geranylgeranyl diphosphate => PPi + ditrans,dicis-Pentaprenyl diphosphate  (cytosol)
   Genes: MGYG000318321_5_68664_69335

3. ditrans,dicis-pentaprenyl-diphosphate:isopentenyl-diphosphate (rxn33576_c0), EC 2.5.1.31
   Isopentenyldiphosphate + ditrans,dicis-Pentaprenyl diphosphate => H+ + PPi + ditrans,tricis-Hexaprenyl diphosphate  (cytosol)
   Genes: MGYG000318321_5_68664_69335

4. ditrans,tricis-hexaprenyl-diphosphate:isopentenyl-diphosphate (rxn33320_c0), EC 2.5.1.31
   Isopentenyldiphosphate + ditrans,tricis-Hexaprenyl diphosphate => H+ + PPi + ditrans,tetracis-Heptaprenyl diphosphate  (cytosol)
   Genes: MGYG000318321_5_68664_69335

5. ditrans,tetracis-heptaprenyl-diphosphate:isopentenyl-diphosphate (rxn33047_c0), EC 2.5.1.31
   Isopentenyldiphosphate + ditrans,tetracis-Heptaprenyl diphosphate => H+ + PPi + ditrans,pentacis-Octaprenyl diphosphate  (cytosol)
   Genes: MGYG000318321_5_68664_69335

6. ditrans,pentacis-octaprenyl-diphosphate:isopentenyl-diphosphate (rxn32808_c0), EC 2.5.1.31
   Isopentenyldiphosphate + ditrans,pentacis-Octaprenyl diphosphate => H+ + PPi + ditrans,hexacis-Nonaprenyl diphosphate  (cytosol)
   Genes: MGYG000318321_5_68664_69335

7. ditrans,hexacis-nonaprenyl-diphosphate:isopentenyl-diphosphate (rxn32623_c0), EC 2.5.1.31
   Isopentenyldiphosphate + ditrans,hexacis-Nonaprenyl diphosphate => 3 H+ + PPi + all trans Decaprenyl diphosphate  (cytosol)
   Genes: MGYG000318321_5_68664_69335

8. Di-trans-poly-cis-decaprenylcistransferase (rxn33674_c0), EC 2.5.1.31
   Isopentenyldiphosphate + all trans Decaprenyl diphosphate => H+ + PPi + Bactoprenyl diphosphate  (cytosol)
   Genes: MGYG000318321_5_68664_69335